AGORA2 Escherichia coli KTE173: Beta-alanine metabolism
Organism: Escherichia coli KTE173
8 reactions and 19 genes.

reaction | equation | compartment | EC | gene rule | PMID
ABUTD: Aminobutyraldehyde Dehydrogenase | 4-Aminobutanal + Water + Nicotinamide adenine dinucleotide -> 4-Aminobutanoate + 2 proton + Nicotinamide adenine dinucleotide - reduced | cytosol | 1.2.1.-, 1.2.1.19, 1.2.1.3 | (WP_000115931.1 or WP_000183978.1 or WP_001075677.1 or WP_000153502.1) or A133_RS14450 or (A133_RS03000 or WP_000799949.1 or WP_001289165.1) or A133_RS14560 | -
ABUTR: 4-Aminobutyraldehyde:nad[c]+ oxidoreductase | 4-Aminobutanal + Water + Nicotinamide adenine dinucleotide phosphate <-> 4-Aminobutanoate + 2 proton + Nicotinamide adenine dinucleotide phosphate - reduced | cytosol | 1.2.1.3 | WP_000153502.1 or WP_001075677.1 or WP_000183978.1 or WP_000115931.1 | -
ASP1DC: Aspartate 1-Decarboxylase | L-aspartate + proton -> beta-alanine + Carbon dioxide | cytosol | 4.1.1.11, 4.1.1.15 | 1181724.3.705.peg | -
BAMHH: beta-Alanyl-N(pai)-methyl-L-histidine hydrolase | Anserine + Water <-> 3-Methylhistidine + beta-alanine | cytosol | - | WP_000444561.1 | -
CEBALAOR: N-(D-1-carboxyethyl)-beta-alanine:NAD+ oxidoreductase(beta-alanine-forming) | beta-Alanopine + Water + Nicotinamide adenine dinucleotide <-> beta-alanine + proton + Nicotinamide adenine dinucleotide - reduced + Pyruvate | cytosol | - | WP_000624375.1 or A133_RS06140 or A133_RS21170 | -
NABALAAH: N-Acetyl-beta-alanine amidohydrolase | Water + N-Acetyl-beta-alanine <-> Acetate + beta-alanine | cytosol | - | WP_000271154.1 or WP_001296436.1 or A133_RS18130 | -
BACOAAL: beta-Alanyl-CoA cmmonia-lyase | beta-Alanyl-CoA <-> proton + Ammonium + acryloyl-CoA(4-) | cytosol | - | WP_001230098.1 or A133_RS00235 | -
BAMPPALDOX: Beta-Aminopropion Aldehyde:NAD+ Oxidoreductase | beta-Aminopropion aldehyde + Water + Nicotinamide adenine dinucleotide -> beta-alanine + 2 proton + Nicotinamide adenine dinucleotide - reduced | cytosol | - | (WP_000183978.1 or WP_000115931.1 or WP_000153502.1 or WP_001075677.1) or A133_RS14560 | -